glutaryl-CoA degradation in an organism or community that the file does not name
Subsystem of gapseq_com (YunliEricHsieh/IMIC), a genome-scale metabolic model of an organism or community that the file does not name. It holds 5 reactions and 9 genes.
The model file names no subsystems; reactions are grouped by the subsystem or pathway that their identifiers have in BiGG, VMH, KEGG or MetaCyc, so a group may be only a fragment of its pathway.

reaction | equation | compartment | EC | gene rule | PMID
MNXR192595_c8: Glutaryl-CoA:(acceptor) 2,3-oxidoreductase (decarboxylating) | H+-c0 + Glutaryl-CoA-c0 + FAD-c0 → Crotonyl-CoA-c0 + FADH2-c0 + CO2-c0 | c 8 | - | HLX50_08110 | -
MNXR190494_c8: Acetyl-CoA:acetyl-CoA C-acetyltransferase | 2 Acetyl-CoA-c0 → Acetoacetyl-CoA-c0 + CoA-c0 | c 8 | - | HLX50_09790 | -
MNXR190494_c8_r: Acetyl-CoA:acetyl-CoA C-acetyltransferase | Acetoacetyl-CoA-c0 + CoA-c0 → 2 Acetyl-CoA-c0 | c 8 | - | HLX50_12885 | -
MNXR152737_c8: butanoyl-CoA:acetyl-CoA C-butanoyltransferase | Acetyl-CoA-c0 + Butyryl-CoA-c0 → 3-Oxohexanoyl-CoA-c0 + CoA-c0 | c 8 | - | HLX50_02140 or HLX50_04245 or HLX50_07185 or HLX50_08315 or HLX50_16200 | -
MNXR152737_c8_r: butanoyl-CoA:acetyl-CoA C-butanoyltransferase | 3-Oxohexanoyl-CoA-c0 + CoA-c0 → Acetyl-CoA-c0 + Butyryl-CoA-c0 | c 8 | - | HLX50_04830 | -

Genes: HLX50_09790, HLX50_02140, HLX50_04245, HLX50_07185, HLX50_08315, HLX50_16200, HLX50_08110, HLX50_12885, HLX50_04830